Path2Models BMID000000141605: genome-scale metabolic model of Fervidobacterium nodosum (strain ATCC 35602 / DSM 5306 / Rt17-B1)
Generated automatically from KEGG and MetaCyc with the SuBliMinaL Toolbox for the Path2Models project (PMID 24180668). The file also holds 1255 placeholder transport steps without genes, one for each metabolite, which are not listed.

The model has 1207 reactions, 2449 metabolites and 790 genes. Metabolites by compartment: intracellular 1208, extracellular 1208, biomass 33.
The model assigns no subsystems; reactions are grouped by the KEGG pathway of their KEGG reaction, so a group may be only a fragment of its pathway. Arrows are two-way because the pipeline did not curate directions.

Subsystems (reactions, genes):
- Reactions with no subsystem: 474, 251
- Purine metabolism: 85, 88
- Pyrimidine metabolism: 76, 62
- Fatty acid biosynthesis: 42, 7
- Glycolysis / Gluconeogenesis: 34, 54
- Pyruvate metabolism: 32, 46
- One carbon pool by folate: 29, 22
- Amino sugar and nucleotide sugar metabolism: 27, 40
- Cysteine and methionine metabolism: 27, 33
- Aminoacyl-tRNA biosynthesis: 26, 52
- Arginine and proline metabolism: 25, 31
- Galactose metabolism: 24, 20
- Porphyrin and chlorophyll metabolism: 24, 25
- Methane metabolism: 22, 45
- Glycine, serine and threonine metabolism: 22, 33
- Alanine, aspartate and glutamate metabolism: 22, 34
- Citrate cycle (TCA cycle): 21, 31
- Carbon fixation pathways in prokaryotes: 21, 48
- Nicotinate and nicotinamide metabolism: 20, 20
- Carbon fixation in photosynthetic organisms: 19, 32
- Starch and sucrose metabolism: 19, 22
- Glyoxylate and dicarboxylate metabolism: 19, 21
- Terpenoid backbone biosynthesis: 18, 21
- Folate biosynthesis: 18, 12
- Pentose phosphate pathway: 17, 27
- Fructose and mannose metabolism: 15, 22
- Valine, leucine and isoleucine degradation: 15, 23
- Pantothenate and CoA biosynthesis: 15, 15
- Butanoate metabolism: 14, 26
- Lysine biosynthesis: 14, 22
- Phenylalanine, tyrosine and tryptophan biosynthesis: 14, 9
- Peptidoglycan biosynthesis: 14, 19
- Glycerophospholipid metabolism: 13, 15
- Propanoate metabolism: 11, 17
- Biotin metabolism: 11, 8
- Riboflavin metabolism: 10, 10
- Nitrogen metabolism: 9, 15
- Histidine metabolism: 9, 10
- Glycerolipid metabolism: 9, 12
- Lysine degradation: 8, 8
- Benzoate degradation: 8, 5
- Cyanoamino acid metabolism: 8, 8
- Thiamine metabolism: 8, 6
- Biosynthesis of unsaturated fatty acids: 7, 5
- Valine, leucine and isoleucine biosynthesis: 7, 1
- Vitamin B6 metabolism: 7, 5
- Fatty acid degradation: 6, 3
- D-Glutamine and D-glutamate metabolism: 6, 19
- Phenylalanine metabolism: 6, 7
- Tyrosine metabolism: 5, 5
- Selenocompound metabolism: 5, 4
- Glutathione metabolism: 4, 3
- Aminobenzoate degradation: 4, 4
- Fatty acid elongation: 3, 2
- Tryptophan metabolism: 3, 1
- Taurine and hypotaurine metabolism: 3, 11
- Glucosinolate biosynthesis: 3, 1
- beta-Alanine metabolism: 3, 5
- Sphingolipid metabolism: 3, 3
- Pentose and glucuronate interconversions: 2, 3
- Sulfur metabolism: 2, 4
- Isoquinoline alkaloid biosynthesis: 2, 4
- Tropane, piperidine and pyridine alkaloid biosynthesis: 2, 6
- D-Alanine metabolism: 2, 8
- Streptomycin biosynthesis: 2, 3
- Lipoic acid metabolism: 2, 1
- Phenylpropanoid biosynthesis: 2, 2
- Inositol phosphate metabolism: 1, 2
- Synthesis and degradation of ketone bodies: 1, 1
- Ubiquinone and other terpenoid-quinone biosynthesis: 1, 4
- Novobiocin biosynthesis: 1, 4
- Butirosin and neomycin biosynthesis: 1, 1
- Polyketide sugar unit biosynthesis: 1, 2
- Chloroalkane and chloroalkene degradation: 1, 1
- Zeatin biosynthesis: 1, 1
- Biosynthesis of ansamycins: 1, 1
- Bisphenol degradation: 1, 1
- Nitrotoluene degradation: 1, 4
- Benzoxazinoid biosynthesis: 1, 1
- Dioxin degradation: 1, 0
- Xylene degradation: 1, 0
- Polycyclic aromatic hydrocarbon degradation: 1, 0
- Retinol metabolism: 1, 2
- C5-Branched dibasic acid metabolism: 1, 1
- alpha-Linolenic acid metabolism: 1, 1
- Ascorbate and aldarate metabolism: 1, 1

Biomass reaction BIOMASS_REACTION: glycine + L-tyrosine zwitterion + L-aspartate(1-) + L-lysinium(1+) + L-threonine zwitterion + L-isoleucine zwitterion + L-leucine zwitterion + L-valine zwitterion + L-argininium(1+) + L-asparagine zwitterion + glutamate(1-) + L-glutamine zwitterion + L-proline + L-histidine zwitterion + L-alanine zwitterion + L-serine + L-cysteine zwitterion + L-methionine zwitterion + L-phenylalanine + L-tryptophan zwitterion + AMP + GMP(3-) + CMP + UMP(2-) + dAMP + dGMP(2-) + dCMP(2-) + dTMP + glycogen + ATP => ADP + phosphate + biomass